A KEGG organism pathway
Organism: Borrelia maritima (Prokaryotes > Bacteria > Spirochaetota > Borreliella)
The steps and any description are KEGG's general ones. This genome's genes are matched to them by orthology.
Only part of this genome's gene assignments is listed here.

Reaction sequence 1 (genes listed for only part of it):
Step 1: Acetyl-CoA <=> Acetoacetyl-CoA. 2 Acetyl-CoA <=> CoA + Acetoacetyl-CoA (R00238, EC 2.3.1.9). Catalysed by acetyl-CoA C-acetyltransferase: DB723_00530.
Step 2: Acetoacetyl-CoA + Acetyl-CoA <=> (S)-3-Hydroxy-3-methylglutaryl-CoA. Reaction R01978.
Step 3: (S)-3-Hydroxy-3-methylglutaryl-CoA <=> (R)-Mevalonate. Reaction R02082.
Step 4: (R)-Mevalonate <=> (R)-5-Phosphomevalonate. ATP + (R)-Mevalonate <=> ADP + (R)-5-Phosphomevalonate (R02245, EC 2.7.1.36). Catalysed by mevalonate kinase: mvk (DB723_03465).
Step 5: (R)-5-Phosphomevalonate <=> (R)-5-Diphosphomevalonate. ATP + (R)-5-Phosphomevalonate <=> ADP + (R)-5-Diphosphomevalonate (R03245, EC 2.7.4.2). Catalysed by phosphomevalonate kinase: DB723_03460.
Step 6: (R)-5-Diphosphomevalonate <=> Isopentenyl diphosphate. ATP + (R)-5-Diphosphomevalonate <=> ADP + Orthophosphate + Isopentenyl diphosphate + CO2 (R01121, EC 4.1.1.33). Catalysed by diphosphomevalonate decarboxylase: mvaD (DB723_03455).
Step 7: Isopentenyl diphosphate <=> Dimethylallyl diphosphate (R01123, EC 5.3.3.2). Catalysed by isopentenyl-diphosphate Delta-isomerase: fni (DB723_03445).

Further reactions:
  Glycine <=> L-Serine. 5,10-Methylenetetrahydrofolate + Glycine + H2O <=> Tetrahydrofolate + L-Serine (R00945, EC 2.1.2.1). Catalysed by glycine hydroxymethyltransferase: DB723_02995.
  D-Fructose 6-phosphate <=> D-Mannose 6-phosphate. D-Mannose 6-phosphate <=> D-Fructose 6-phosphate (R00772, EC 5.3.1.8). Catalysed by mannose-6-phosphate isomerase: manA (DB723_02005).
  Anthraniloyl-CoA <=> 2-Methylquinolin-4-ol. Anthraniloyl-CoA + 2 Malonyl-CoA <=> 2-Methylquinolin-4-ol + 3 CO2 + 3 CoA (R12049, EC 2.3.1.-). Catalysed by acyl carrier protein: acpP (DB723_03540).
  L-Methionine <=> S-Adenosyl-L-methionine. Orthophosphate + Diphosphate + S-Adenosyl-L-methionine <=> ATP + L-Methionine + H2O (R00177, EC 2.5.1.6). Catalysed by S-adenosylmethionine synthetase: metK (DB723_01840).
  Carbamoyl phosphate <=> L-Citrulline. Carbamoyl phosphate + L-Ornithine <=> Orthophosphate + L-Citrulline (R01398, EC 2.1.3.3). Catalysed by ornithine carbamoyltransferase: argF (DB723_04250).
  trans,trans-Farnesyl diphosphate <=> di-trans,poly-cis-Undecaprenyl diphosphate. trans,trans-Farnesyl diphosphate + 8 Isopentenyl diphosphate <=> di-trans,poly-cis-Undecaprenyl diphosphate + 8 Diphosphate (R06447, EC 2.5.1.31). Catalysed by undecaprenyl diphosphate synthase: uppS (DB723_00585).
  Pyruvate <=> Phosphoenolpyruvate. ATP + Pyruvate <=> ADP + Phosphoenolpyruvate (R00200, EC 2.7.1.40). Catalysed by pyruvate kinase: pyk (DB723_01705).
  Dimethylallyl diphosphate <=> tRNA containing 6-isopentenyladenosine. Dimethylallyl diphosphate + tRNA adenine <=> Diphosphate + tRNA containing 6-isopentenyladenosine (R01122, EC 2.5.1.75). Catalysed by tRNA dimethylallyltransferase: miaA (DB723_04145).
  2-Phospho-D-glycerate <=> Phosphoenolpyruvate. 2-Phospho-D-glycerate <=> Phosphoenolpyruvate + H2O (R00658, EC 4.2.1.11). Catalysed by enolase 1/2/3: eno (DB723_01650).
  2-Phospho-D-glycerate <=> 3-Phospho-D-glycerate (R01518, EC 5.4.2.11). Catalysed by 2,3-bisphosphoglycerate-dependent phosphoglycerate mutase: gpmA (DB723_03315).
  ATP + Glycerol <=> ADP + sn-Glycerol 3-phosphate (R00847, EC 2.7.1.30). Catalysed by glycerol kinase: glpK (DB723_01185).
  CDP-diacylglycerol <=> Phosphatidylcholine. CDP-diacylglycerol + Choline <=> CMP + Phosphatidylcholine (R05794, EC 2.7.8.24). Catalysed by phosphatidylcholine synthase: DB723_01220.
  ADP <=> ATP. ATP + NDP <=> ADP + Nucleoside triphosphate (R00331, EC 2.7.4.6). Catalysed by nucleoside-diphosphate kinase: DB723_02320.
  D-Fructose 6-phosphate <=> D-Fructose 1,6-bisphosphate. ATP + D-Fructose 6-phosphate <=> ADP + D-Fructose 1,6-bisphosphate (R00756, EC 2.7.1.11). Catalysed by 6-phosphofructokinase 1: DB723_03665.
  D-Fructose 1,6-bisphosphate <=> Glycerone phosphate + D-Glyceraldehyde 3-phosphate (R01068, EC 4.1.2.13). Catalysed by fructose-bisphosphate aldolase, class II: fbaA (DB723_02205).
  D-Glyceraldehyde 3-phosphate <=> Glycerone phosphate (R01015, EC 5.3.1.1). Catalysed by triosephosphate isomerase (TIM): DB723_00265.
  D-Glyceraldehyde 3-phosphate <=> 3-Phospho-D-glyceroyl phosphate. D-Glyceraldehyde 3-phosphate + Orthophosphate + NAD+ <=> 3-Phospho-D-glyceroyl phosphate + NADH + H+ (R01061, EC 1.2.1.12). Catalysed by glyceraldehyde 3-phosphate dehydrogenase (phosphorylating): gap (DB723_00275).
  D-Ribose 5-phosphate <=> D-Ribulose 5-phosphate (R01056, EC 5.3.1.6). Catalysed by ribose 5-phosphate isomerase A: rpiA (DB723_03310).
  L-Arginine <=> L-Citrulline. L-Arginine + H2O <=> L-Citrulline + Ammonia (R00552, EC 3.5.3.6). Catalysed by arginine deiminase: arcA (DB723_04245).
  6-Phospho-D-gluconate <=> D-Ribulose 5-phosphate. 6-Phospho-D-gluconate + NADP+ <=> D-Ribulose 5-phosphate + CO2 + NADPH + H+ (R01528, EC 1.1.1.44). Catalysed by 6-phosphogluconate dehydrogenase: gnd (DB723_02790).
  6-Phospho-D-gluconate <=> D-Ribulose 5-phosphate. 6-Phospho-D-gluconate + NAD+ <=> D-Ribulose 5-phosphate + CO2 + NADH + H+ (R10221, EC 1.1.1.343). Catalysed by 6-phosphogluconate dehydrogenase: gnd.
  Starch <=> D-Glucose 1-phosphate. Starch + Orthophosphate <=> Amylose + D-Glucose 1-phosphate (R02111, EC 2.4.1.1). Catalysed by 4-alpha-glucanotransferase: malQ (DB723_00800).
  (S)-Lactate <=> Pyruvate. (S)-Lactate + NAD+ <=> Pyruvate + NADH + H+ (R00703, EC 1.1.1.27). Catalysed by L-lactate dehydrogenase: DB723_00420.
  Apo-[acyl-carrier protein] <=> Acyl-carrier protein. CoA + Apo-[acyl-carrier protein] <=> Adenosine 3',5'-bisphosphate + Acyl-carrier protein (R01625, EC 2.7.8.7). Catalysed by holo-[acyl-carrier protein] synthase: acpS (DB723_00050).
  UDP-glucose <=> D-Glucose 1-phosphate. UTP + D-Glucose 1-phosphate <=> Diphosphate + UDP-glucose (R00289, EC 2.7.7.9). Catalysed by UTP--glucose-1-phosphate uridylyltransferase: DB723_01015.

This pathway is Biosynthesis of secondary metabolites - Borrelia maritima.
KEGG pathway bmat01110
Class: Pathway map
